De Novo Triacylglycerol Biosynthesis TG(22:4(7Z,10Z,13Z,16Z)/18:1(11Z)/22:6(4Z,7Z,10Z,13Z,16Z,19Z)) (SMP0173830)

Organism: Rattus norvegicus
Category: Metabolite Pathway / Metabolic
Propagated by homology from SMP0025298

Description
A triglyceride (TG, triacylglycerol, TAG, or triacylglyceride) is an ester derived from glycerol and three fatty acids. Triglycerides are the main constituents of body fat in humans and other animals, as well as vegetable fat. They are also present in the blood to enable the bidirectional transference of adipose fat and blood glucose from the liver, and are a major component of human skin oils. (Wikipedia) De novo biosynthesis of triglycerides is also known as the phosphatidic acid pathway, and it is mainly associated with the liver and adipose tissue. All membrane-localized enzymes are coloured dark green in the image. First, dihydroxyacetone phosphate (or glycerone phosphate) from glycolysis is used by the cytosolic enzyme glycerol-3-phosphate dehydrogenase [NAD(+)] to synthesize sn-glycerol 3-phosphate. Second, the mitochondrial outer membrane enzyme glycerol-3-phosphate acyltransferase esterifies an acyl-group to the sn-1 position of sn-glycerol 3-phosphate to form 1-acyl-sn-glycerol 3-phosphate (lysophosphatidic acid or LPA). The next three steps are localized to the endoplasmic reticulum membrane. The enzyme 1-acyl-sn-glycerol-3-phosphate acyltransferase converts LPA into phosphatidic acid (1,2-diacyl-sn-glycerol 3-phosphate) by esterifying an acyl-group to the sn-2 position of the glycerol backbone. Next, magnesium-dependent phosphatidate phosphatase catalyzes the conversion of phosphatidic acid into diacylglycerol. Last, the enzyme diacylglycerol O-acyltransferase synthesizes triacylglycerol from diacylglycerol and a fatty acyl-CoA.

Reactions among these elements
1. Dihydroxyacetone phosphate + NADH => Glycerol 3-phosphate + NAD; enzyme: Glycerol-3-phosphate dehydrogenase [NAD(+)], cytoplasmic
2. Adrenoyl-CoA + Glycerol 3-phosphate => Coenzyme A + LysoPA(22:4(7Z,10Z,13Z,16Z)/0:0); enzyme: Glycerol-3-phosphate acyltransferase (Gpat2)
3. LysoPA(22:4(7Z,10Z,13Z,16Z)/0:0) + cis-Vaccenoyl-CoA => Coenzyme A + PA(22:4(7Z,10Z,13Z,16Z)/18:1(11Z)); enzyme: 1-Acyl-sn-glycerol-3-phosphate acyltransferase
4. PA(22:4(7Z,10Z,13Z,16Z)/18:1(11Z)) + Water => DG(22:4(7Z,10Z,13Z,16Z)/18:1(11Z)/0:0) + Phosphate; enzyme: Phosphatidate phosphatase
5. DG(22:4(7Z,10Z,13Z,16Z)/18:1(11Z)/0:0) + Docosahexaenoyl-CoA => TG(22:4(7Z,10Z,13Z,16Z)/18:1(11Z)/22:6(4Z,7Z,10Z,13Z,16Z,19Z)) + Coenzyme A; enzyme: Diacylglycerol O-acyltransferase

Proteins
Glycerol-3-phosphate dehydrogenase [NAD(+)], cytoplasmic (Gpd1, Q5I0F4)

Metabolites
Adrenoyl-CoA; cis-Vaccenoyl-CoA; Coenzyme A; DG(22:4(7Z,10Z,13Z,16Z)/18:1(11Z)/0:0); Dihydroxyacetone phosphate; Docosahexaenoyl-CoA; Glycerol 3-phosphate; Hydrogen Ion; LysoPA(22:4(7Z,10Z,13Z,16Z)/0:0); NAD; NADH; PA(22:4(7Z,10Z,13Z,16Z)/18:1(11Z)); Phosphate; TG(22:4(7Z,10Z,13Z,16Z)/18:1(11Z)/22:6(4Z,7Z,10Z,13Z,16Z,19Z)); Water

References
PMID 15057822, PMID 22673903